Vitamins and Cofactor Biosynthesis in an organism or community that the file does not name
Subsystem of CP073105 (sDiegoMart/coralme), a genome-scale metabolic model of an organism or community that the file does not name. It holds 3 reactions and 4 genes.
The model file names no subsystems; reactions are grouped by the subsystem or pathway that their identifiers have in BiGG, VMH, KEGG or MetaCyc, so a group may be only a fragment of its pathway.

1. Phosphopantothenate-cysteine ligase (PPNCL), EC 6.3.2.5, 4.1.1.36
   L-Cysteine + CTP + D-4'-Phosphopantothenate → Phosphate + H+ + N-((R)-4-Phosphopantothenoyl)-L-cysteine + CDP  (cytosol)
   Genes: G_PA14_70240
   MetaNetX MNXR103118

2. Cob(II)yrinic acid a,c-diamide reductase (CYRDAR), EC 1.13.11.79
   NADH + 2 Cob(II)yrinate a,c diamide → H+ + NAD+ + 2 Cob(I)yrinate a,c diamide  (cytosol)
   Genes: G_PA14_47750
   MetaNetX MNXR96983

3. Adenosylcobinamide-phosphate synthase (ADCPS1), EC 6.3.1.10
   ATP + 1-Aminopropan-2-ol + Adenosylcobyric acid → ADP + Phosphate + H+ + Adenosyl cobinamide  (cytosol)
   Genes: G_PA14_47720 and G_PA14_47730
   KEGG R07302; MetaNetX MNXR95438

Genes: G_PA14_70240, G_PA14_47750, G_PA14_47720, G_PA14_47730